I49 (AGStecher/OMM12-Resource): PWY-8086-GS
Organism: Limosilactobacillus reuteri
3 reactions and 4 genes.

reaction | equation | compartment | EC | gene rule | PMID
(S)-Lactate:NAD+ oxidoreductase | NAD + L-Lactate <=> H+ + Pyruvate + NADH | cytosol | 1.1.1.27 | QQR14427_1 or QQR14785_1 or QQR14899_1 | -
(S)-malate hydro-lyase (fumarate-forming) | L-Malate <=> H2O + Fumarate | cytosol | 4.2.1.2 | QQR14205_1 | -
3-Mercaptolactate:NAD+ oxidoreductase | NAD + 3-Mercaptolactate <=> H+ + NADH + Mercaptopyruvate | cytosol | 1.1.1.27 | QQR14427_1 or QQR14785_1 or QQR14899_1 | -